One subsystem of SRR9274739.asm1 (Gibbons-Lab/2021_microbiome_course_data), a genome-scale metabolic model of an organism or community that the file does not name: 7 reactions and 1 gene.
The model file names no subsystems; reactions are grouped by the subsystem or pathway that their identifiers have in BiGG, VMH, KEGG or MetaCyc, so a group may be only a fragment of its pathway.

reaction | equation | compartment | EC | gene rule | PMID
Acetamide transport, extracellular | Acetamide [extracellular space] -> Acetamide [cytosol] | several | - | - | -
Release of biotin across the basolatral membrane | Biotin [cytosol] <-> Biotin [extracellular space] | several | - | - | -
DH23t | 2,3-Dihydroxybenzoate [cytosol] + H+ [cytosol] -> 2,3-dihydroxybenzoate [extracellular space] | several | - | - | -
DHPt | 4,5-dihydroxy-2,3-pentanedione [cytosol] -> 4,5-dihydroxy-2,3-pentanedione [extracellular space] | several | - | - | -
HAMt | Hydroxylamine [extracellular space] -> Hydroxylamine [cytosol] | several | - | - | -
IBTOLt | Isobutanol [cytosol] -> Isobutanol [extracellular space] | several | - | - | -
Inorganic phosphate exchange, diffusion | Phosphate [cytosol] -> Phosphate [extracellular space] | several | - | k141_16_110 | -

Subsystem: Transport of unknown mechanism